One subsystem of Shewanella_sp_S8_bc8_testmultiplegenomes (TheMEMOLab/SalmonMicrobialGenomeAtlas_SMGA), a genome-scale metabolic model of Shewanella sp. S8: 82 reactions and 28 genes.

reaction | equation | compartment | EC | gene rule | PMID
10-methyl-3-hydroxy-dodecanoyl-ACP hydro-lyase | 10-methyl-3-hydroxy-dodecanoyl-ACP → 10-methyl-trans-dodec-2-enoyl-ACP + Water | cytosol | - | Shewanella_sp._S8_bc8__testmultiplegenomes.RAST.CDS.3865 or Shewanella_sp._S8_bc8__testmultiplegenomes.RAST.CDS.2707 | -
11-methyl-3-hydroxy-dodecanoyl-ACP hydro-lyase | 11-methyl-3-hydroxy-dodecanoyl-ACP → 11-methyl-trans-dodec-2-enoyl-ACP + Water | cytosol | - | Shewanella_sp._S8_bc8__testmultiplegenomes.RAST.CDS.2707 or Shewanella_sp._S8_bc8__testmultiplegenomes.RAST.CDS.3865 | -
3-hydroxyacyl-[acyl-carrier-protein] dehydratase (n-C12:1) | (R)-3-hydroxy-cis-dodec-5-enoyl-[acyl-carrier protein] → Water + trans-3-cis-5-dodecenoyl-[acyl-carrier protein] | cytosol | 4.2.1.61 | Shewanella_sp._S8_bc8__testmultiplegenomes.RAST.CDS.2707 or Shewanella_sp._S8_bc8__testmultiplegenomes.RAST.CDS.3865 | -
12-methyl-3-hydroxy-tetra-decanoyl-ACP hydro-lyase | 12-methyl-3-hydroxy-tetra-decanoyl-ACP → 12-methyl-trans-tetra-dec-2-enoyl-ACP + Water | cytosol | - | Shewanella_sp._S8_bc8__testmultiplegenomes.RAST.CDS.2707 | -
13-methyl-3-hydroxy-tetra-decanoyl-ACP hydro-lyase | 13-methyl-3-hydroxy-tetra-decanoyl-ACP → 13-methyl-trans-tetra-dec-2-enoyl-ACP + Water | cytosol | - | Shewanella_sp._S8_bc8__testmultiplegenomes.RAST.CDS.2707 | -
3-hydroxyacyl-[acyl-carrier-protein] dehydratase (n-C14:1) | (R)-3-hydroxy-cis-myristol-7-eoyl-[acyl-carrier protein] → Water + trans-3-cis-7-myristoleoyl-[acyl-carrier protein] | cytosol | 4.2.1.61 | Shewanella_sp._S8_bc8__testmultiplegenomes.RAST.CDS.3865 or Shewanella_sp._S8_bc8__testmultiplegenomes.RAST.CDS.2707 | -
14-methyl-3-hydroxy-hexa-decanoyl-ACP hydro-lyase | 14-methyl-3-hydroxy-hexa-decanoyl-ACP → 14-methyl-trans-hexa-dec-2-enoyl-ACP + Water | cytosol | - | Shewanella_sp._S8_bc8__testmultiplegenomes.RAST.CDS.3865 or Shewanella_sp._S8_bc8__testmultiplegenomes.RAST.CDS.2707 | -
15-methyl-3-hydroxy-hexa-decanoyl-ACP hydro-lyase | 15-methyl-3-hydroxy-hexa-decanoyl-ACP → 15-methyl-trans-hexa-dec-2-enoyl-ACP + Water | cytosol | - | Shewanella_sp._S8_bc8__testmultiplegenomes.RAST.CDS.2707 or Shewanella_sp._S8_bc8__testmultiplegenomes.RAST.CDS.3865 | -
3-hydroxyacyl-[acyl-carrier-protein] dehydratase (n-C16:1) | (R)-3-hydroxy-cis-palm-9-eoyl-[acyl-carrier protein] → Water + trans-3-cis-9-palmitoleoyl-[acyl-carrier protein] | cytosol | 4.2.1.61 | Shewanella_sp._S8_bc8__testmultiplegenomes.RAST.CDS.2707 | -
3-hydroxyacyl-[acyl-carrier-protein] dehydratase (n-C18:1) | (R)-3-hydroxy-cis-vacc-11-enoyl-[acyl-carrier protein] → Water + trans-3-cis-11-vacceoyl-[acyl-carrier protein] | cytosol | 4.2.1.61 | Shewanella_sp._S8_bc8__testmultiplegenomes.RAST.CDS.2707 | -
4-methyl-3-hydroxy-hexanoyl-ACP hydro-lyase | 4-methyl-3-hydroxy-hexanoyl-ACP → 4-methyl-trans-hex-2-enoyl-ACP + Water | cytosol | - | Shewanella_sp._S8_bc8__testmultiplegenomes.RAST.CDS.3865 or Shewanella_sp._S8_bc8__testmultiplegenomes.RAST.CDS.2707 | -
5-methyl-3-hydroxy-hexanoyl-ACP hydro-lyase | 5-methyl-3-hydroxy-hexanoyl-ACP → 5-methyl-trans-hex-2-enoyl-ACP + Water | cytosol | - | Shewanella_sp._S8_bc8__testmultiplegenomes.RAST.CDS.3865 or Shewanella_sp._S8_bc8__testmultiplegenomes.RAST.CDS.2707 | -
6-methyl-3-hydroxy-octanoyl-ACP hydro-lyase | 6-methyl-3-hydroxy-octanoyl-ACP → 6-methyl-trans-oct-2-enoyl-ACP + Water | cytosol | - | Shewanella_sp._S8_bc8__testmultiplegenomes.RAST.CDS.2707 | -
7-methyl-3-hydroxy-octanoyl-ACP hydro-lyase | 7-methyl-3-hydroxy-octanoyl-ACP → 7-methyl-trans-oct-2-enoyl-ACP + Water | cytosol | - | Shewanella_sp._S8_bc8__testmultiplegenomes.RAST.CDS.3865 or Shewanella_sp._S8_bc8__testmultiplegenomes.RAST.CDS.2707 | -
8-methyl-3-hydroxy-decanoyl-ACP hydro-lyase | 8-methyl-3-hydroxy-decanoyl-ACP → 8-methyl-trans-dec-2-enoyl-ACP + Water | cytosol | - | Shewanella_sp._S8_bc8__testmultiplegenomes.RAST.CDS.2707 | -
9-methyl-3-hydroxy-decanoyl-ACP hydro-lyase | 9-methyl-3-hydroxy-decanoyl-ACP → 9-methyl-trans-dec-2-enoyl-ACP + Water | cytosol | - | Shewanella_sp._S8_bc8__testmultiplegenomes.RAST.CDS.2707 | -
3-oxoacyl-[acyl-carrier-protein] reductase (n-C10:0) | 3-Oxodecanoyl-[acyl-carrier protein] + proton + Nicotinamide adenine dinucleotide phosphate - reduced ⇌ (R)-3-Hydroxydecanoyl-[acyl-carrier protein] + Nicotinamide adenine dinucleotide phosphate | cytosol | 1.1.1.100, 2.3.1.-, 2.3.1.85 | Shewanella_sp._S8_bc8__testmultiplegenomes.RAST.CDS.475 or Shewanella_sp._S8_bc8__testmultiplegenomes.RAST.CDS.3618 | -
3-hydroxyacyl-[acyl-carrier-protein] dehydratase (n-C10:0) | (R)-3-Hydroxydecanoyl-[acyl-carrier protein] → Water + trans-Dec-2-enoyl-[acyl-carrier protein] | cytosol | 2.3.1.-, 2.3.1.85, 2.3.1.86 | Shewanella_sp._S8_bc8__testmultiplegenomes.RAST.CDS.2707 | -
enoyl-[acyl-carrier-protein] reductase (NADH) (n-C10:0) | proton + Nicotinamide adenine dinucleotide - reduced + trans-Dec-2-enoyl-[acyl-carrier protein] → Decanoyl-ACP (n-C10:0ACP) + Nicotinamide adenine dinucleotide | cytosol | 2.3.1.- | Shewanella_sp._S8_bc8__testmultiplegenomes.RAST.CDS.3720 | -
3-oxoacyl-[acyl-carrier-protein] synthase (n-C12:0) | Decanoyl-ACP (n-C10:0ACP) + proton + Malonyl-[acyl-carrier protein] → 3-Oxododecanoyl-[acyl-carrier protein] + acyl carrier protein + Carbon dioxide | cytosol | 2.3.1.86 | Shewanella_sp._S8_bc8__testmultiplegenomes.RAST.CDS.2615 or Shewanella_sp._S8_bc8__testmultiplegenomes.RAST.CDS.2535 or Shewanella_sp._S8_bc8__testmultiplegenomes.RAST.CDS.3616 or Shewanella_sp._S8_bc8__testmultiplegenomes.RAST.CDS.473 or Shewanella_sp._S8_bc8__testmultiplegenomes.RAST.CDS.459 | -
3-oxoacyl-[acyl-carrier-protein] reductase (n-C12:0) | 3-Oxododecanoyl-[acyl-carrier protein] + proton + Nicotinamide adenine dinucleotide phosphate - reduced ⇌ (R)-3-Hydroxydodecanoyl-[acyl-carrier protein] + Nicotinamide adenine dinucleotide phosphate | cytosol | 1.1.1.100, 2.3.1.-, 2.3.1.85 | Shewanella_sp._S8_bc8__testmultiplegenomes.RAST.CDS.3618 | -
3-hydroxyacyl-[acyl-carrier-protein] dehydratase (n-C12:0) | (R)-3-Hydroxydodecanoyl-[acyl-carrier protein] → Water + trans-Dodec-2-enoyl-[acyl-carrier protein] | cytosol | 2.3.1.-, 2.3.1.85, 2.3.1.86 | Shewanella_sp._S8_bc8__testmultiplegenomes.RAST.CDS.3865 or Shewanella_sp._S8_bc8__testmultiplegenomes.RAST.CDS.2707 | -
enoyl-[acyl-carrier-protein] reductase (NADH) (n-C12:0) | proton + Nicotinamide adenine dinucleotide - reduced + trans-Dodec-2-enoyl-[acyl-carrier protein] → Dodecanoyl-ACP (n-C12:0ACP) + Nicotinamide adenine dinucleotide | cytosol | 2.3.1.- | Shewanella_sp._S8_bc8__testmultiplegenomes.RAST.CDS.3720 | -
3-oxoacyl-[acyl-carrier-protein] synthase (n-C14:0) | Dodecanoyl-ACP (n-C12:0ACP) + proton + Malonyl-[acyl-carrier protein] → 3-Oxotetradecanoyl-[acyl-carrier protein] + acyl carrier protein + Carbon dioxide | cytosol | 2.3.1.86 | Shewanella_sp._S8_bc8__testmultiplegenomes.RAST.CDS.2615 or Shewanella_sp._S8_bc8__testmultiplegenomes.RAST.CDS.2535 or Shewanella_sp._S8_bc8__testmultiplegenomes.RAST.CDS.3616 or Shewanella_sp._S8_bc8__testmultiplegenomes.RAST.CDS.473 or Shewanella_sp._S8_bc8__testmultiplegenomes.RAST.CDS.459 | -
3-oxoacyl-[acyl-carrier-protein] reductase (n-C14:0) | 3-Oxotetradecanoyl-[acyl-carrier protein] + proton + Nicotinamide adenine dinucleotide phosphate - reduced ⇌ (R)-3-Hydroxytetradecanoyl-[acyl-carrier protein] + Nicotinamide adenine dinucleotide phosphate | cytosol | 1.1.1.100, 2.3.1.-, 2.3.1.85 | Shewanella_sp._S8_bc8__testmultiplegenomes.RAST.CDS.3618 | -
3-hydroxyacyl-[acyl-carrier-protein] dehydratase (n-C14:0) | (R)-3-Hydroxytetradecanoyl-[acyl-carrier protein] → Water + trans-Tetradec-2-enoyl-[acyl-carrier protein] | cytosol | 2.3.1.-, 2.3.1.85, 2.3.1.86 | Shewanella_sp._S8_bc8__testmultiplegenomes.RAST.CDS.2707 | -
enoyl-[acyl-carrier-protein] reductase (NADH) (n-C14:0) | proton + Nicotinamide adenine dinucleotide - reduced + trans-Tetradec-2-enoyl-[acyl-carrier protein] → Myristoyl-ACP (n-C14:0ACP) + Nicotinamide adenine dinucleotide | cytosol | 2.3.1.- | Shewanella_sp._S8_bc8__testmultiplegenomes.RAST.CDS.3720 | -
3-oxoacyl-[acyl-carrier-protein] synthase (n-C16:0) | proton + Malonyl-[acyl-carrier protein] + Myristoyl-ACP (n-C14:0ACP) → 3-Oxohexadecanoyl-[acyl-carrier protein] + acyl carrier protein + Carbon dioxide | cytosol | 2.3.1.86 | Shewanella_sp._S8_bc8__testmultiplegenomes.RAST.CDS.2615 or Shewanella_sp._S8_bc8__testmultiplegenomes.RAST.CDS.2535 or Shewanella_sp._S8_bc8__testmultiplegenomes.RAST.CDS.476 or Shewanella_sp._S8_bc8__testmultiplegenomes.RAST.CDS.3616 or Shewanella_sp._S8_bc8__testmultiplegenomes.RAST.CDS.473 or Shewanella_sp._S8_bc8__testmultiplegenomes.RAST.CDS.459 | -
3-oxoacyl-[acyl-carrier-protein] reductase (n-C16:0) | 3-Oxohexadecanoyl-[acyl-carrier protein] + proton + Nicotinamide adenine dinucleotide phosphate - reduced ⇌ R-3-hydroxypalmitoyl-[acyl-carrier protein] + Nicotinamide adenine dinucleotide phosphate | cytosol | 1.1.1.100, 2.3.1.-, 2.3.1.85 | Shewanella_sp._S8_bc8__testmultiplegenomes.RAST.CDS.475 or Shewanella_sp._S8_bc8__testmultiplegenomes.RAST.CDS.3618 | -
3-hydroxyacyl-[acyl-carrier-protein] dehydratase (n-C16:0) | R-3-hydroxypalmitoyl-[acyl-carrier protein] → Water + trans-Hexadec-2-enoyl-[acyl-carrier protein] | cytosol | 2.3.1.-, 2.3.1.85, 2.3.1.86 | Shewanella_sp._S8_bc8__testmultiplegenomes.RAST.CDS.3865 or Shewanella_sp._S8_bc8__testmultiplegenomes.RAST.CDS.2707 | -
enoyl-[acyl-carrier-protein] reductase (NADH) (n-C16:0) | proton + Nicotinamide adenine dinucleotide - reduced + trans-Hexadec-2-enoyl-[acyl-carrier protein] → Nicotinamide adenine dinucleotide + Palmitoyl-ACP (n-C16:0ACP) | cytosol | 1.3.1.9 | Shewanella_sp._S8_bc8__testmultiplegenomes.RAST.CDS.3720 | -
3-oxoacyl-[acyl-carrier-protein] synthase (n-C18:0) | proton + Malonyl-[acyl-carrier protein] + Palmitoyl-ACP (n-C16:0ACP) → 3-Oxooctadecanoyl-[acyl-carrier protein] + acyl carrier protein + Carbon dioxide | cytosol | 2.3.1.41 | Shewanella_sp._S8_bc8__testmultiplegenomes.RAST.CDS.2615 or Shewanella_sp._S8_bc8__testmultiplegenomes.RAST.CDS.2535 or Shewanella_sp._S8_bc8__testmultiplegenomes.RAST.CDS.3616 or Shewanella_sp._S8_bc8__testmultiplegenomes.RAST.CDS.473 or Shewanella_sp._S8_bc8__testmultiplegenomes.RAST.CDS.459 | -
3-oxoacyl-[acyl-carrier-protein] reductase (n-C18:0) | 3-Oxooctadecanoyl-[acyl-carrier protein] + proton + Nicotinamide adenine dinucleotide phosphate - reduced ⇌ (R)-3-Hydroxyoctadecanoyl-[acyl-carrier protein] + Nicotinamide adenine dinucleotide phosphate | cytosol | 1.1.1.100 | Shewanella_sp._S8_bc8__testmultiplegenomes.RAST.CDS.3618 | -
3-hydroxyacyl-[acyl-carrier-protein] dehydratase (n-C18:0) | (R)-3-Hydroxyoctadecanoyl-[acyl-carrier protein] → Water + trans-octadec-2-enoyl-[acyl-carrier protein] | cytosol | 2.3.1.-, 4.2.1.-, 4.2.1.61 | Shewanella_sp._S8_bc8__testmultiplegenomes.RAST.CDS.3865 | -
acyl-[acyl-carrier-protein] synthetase  (n-C14:1) | acyl carrier protein + ATP + tetradecenoate (n-C14:1) → AMP + Diphosphate + cis-tetradec-7-enoyl-[acyl-carrier protein] (n-C14:1) | cytosol | 6.2.1.20 | Shewanella_sp._S8_bc8__testmultiplegenomes.RAST.CDS.462 or Shewanella_sp._S8_bc8__testmultiplegenomes.RAST.CDS.461 or Shewanella_sp._S8_bc8__testmultiplegenomes.RAST.CDS.3617 | -
acyl-[acyl-carrier-protein] synthetase  (n-C16:0) | acyl carrier protein + ATP + Hexadecanoate (n-C16:0) → AMP + Palmitoyl-ACP (n-C16:0ACP) + Diphosphate | cytosol | 6.2.1.20 | Shewanella_sp._S8_bc8__testmultiplegenomes.RAST.CDS.642 | -
acyl-[acyl-carrier-protein] synthetase  (n-C16:1) | acyl carrier protein + ATP + Hexadecenoate (n-C16:1) → AMP + cis-hexadec-9-enoyl-[acyl-carrier protein] (n-C16:1) + Diphosphate | cytosol | - | Shewanella_sp._S8_bc8__testmultiplegenomes.RAST.CDS.642 or (Shewanella_sp._S8_bc8__testmultiplegenomes.RAST.CDS.461 or Shewanella_sp._S8_bc8__testmultiplegenomes.RAST.CDS.3617 or Shewanella_sp._S8_bc8__testmultiplegenomes.RAST.CDS.462) | -
acyl-[acyl-carrier-protein] synthetase  (n-C12:0) | acyl carrier protein + ATP + laurate → AMP + Dodecanoyl-ACP (n-C12:0ACP) + Diphosphate | cytosol | 6.2.1. | (Shewanella_sp._S8_bc8__testmultiplegenomes.RAST.CDS.461 or Shewanella_sp._S8_bc8__testmultiplegenomes.RAST.CDS.462 or Shewanella_sp._S8_bc8__testmultiplegenomes.RAST.CDS.3617) or Shewanella_sp._S8_bc8__testmultiplegenomes.RAST.CDS.642 | -
acyl-[acyl-carrier-protein] synthetase  (n-C10:0) | acyl carrier protein + ATP + Decanoate (n-C10:0) → AMP + Decanoyl-ACP (n-C10:0ACP) + Diphosphate | cytosol | 6.2.1.20 | Shewanella_sp._S8_bc8__testmultiplegenomes.RAST.CDS.642 or (Shewanella_sp._S8_bc8__testmultiplegenomes.RAST.CDS.461 or Shewanella_sp._S8_bc8__testmultiplegenomes.RAST.CDS.462 or Shewanella_sp._S8_bc8__testmultiplegenomes.RAST.CDS.3617) | -
acyl-[acyl-carrier-protein] synthetase  (n-C8:0) | acyl carrier protein + ATP + octanoate (n-C8:0) → AMP + Octanoyl-ACP (n-C8:0ACP) + Diphosphate | cytosol | 6.2.1. | Shewanella_sp._S8_bc8__testmultiplegenomes.RAST.CDS.642 | -
acyl-CoA dehydrogenase (hexanoyl-CoA) | Flavin adenine dinucleotide oxidized + Hexanoyl-CoA (n-C6:0CoA) ⇌ Flavin adenine dinucleotide reduced + trans-Hex-2-enoyl-CoA | cytosol | 1.3.99.3 | Shewanella_sp._S8_bc8__testmultiplegenomes.RAST.CDS.3246 or Shewanella_sp._S8_bc8__testmultiplegenomes.RAST.CDS.3302 or Shewanella_sp._S8_bc8__testmultiplegenomes.RAST.CDS.3041 | -
3-hydroxyacyl-CoA dehydratase (3-hydroxyhexanoyl-CoA) | (S)-3-Hydroxyhexanoyl-CoA ⇌ Water + trans-Hex-2-enoyl-CoA | cytosol | 4.2.1.17, 4.2.1.74 | Shewanella_sp._S8_bc8__testmultiplegenomes.RAST.CDS.3827 or (Shewanella_sp._S8_bc8__testmultiplegenomes.RAST.CDS.1517 or Shewanella_sp._S8_bc8__testmultiplegenomes.RAST.CDS.123 or Shewanella_sp._S8_bc8__testmultiplegenomes.RAST.CDS.810 or Shewanella_sp._S8_bc8__testmultiplegenomes.RAST.CDS.2519) | -
acyl-CoA dehydrogenase (octanoyl-CoA) | Flavin adenine dinucleotide oxidized + Octanoyl-CoA (n-C8:0CoA) ⇌ Flavin adenine dinucleotide reduced + trans-Oct-2-enoyl-CoA | cytosol | 1.3.3.6, 1.3.8.7, 1.3.8.8 | Shewanella_sp._S8_bc8__testmultiplegenomes.RAST.CDS.3246 or Shewanella_sp._S8_bc8__testmultiplegenomes.RAST.CDS.3302 | -
3-hydroxyacyl-CoA dehydratase (3-hydroxyoctanoyl-CoA) | (S)-3-Hydroxyoctanoyl-CoA ⇌ Water + trans-Oct-2-enoyl-CoA | cytosol | 4.2.1.17, 4.2.1.74 | (Shewanella_sp._S8_bc8__testmultiplegenomes.RAST.CDS.1517 or Shewanella_sp._S8_bc8__testmultiplegenomes.RAST.CDS.123 or Shewanella_sp._S8_bc8__testmultiplegenomes.RAST.CDS.810 or Shewanella_sp._S8_bc8__testmultiplegenomes.RAST.CDS.2519) or Shewanella_sp._S8_bc8__testmultiplegenomes.RAST.CDS.3827 | -
acyl-CoA dehydrogenase (decanoyl-CoA) | Decanoyl-CoA (n-C10:0CoA) + Flavin adenine dinucleotide oxidized ⇌ trans-Dec-2-enoyl-CoA + Flavin adenine dinucleotide reduced | cytosol | 1.3.99.3 | Shewanella_sp._S8_bc8__testmultiplegenomes.RAST.CDS.3246 or Shewanella_sp._S8_bc8__testmultiplegenomes.RAST.CDS.3302 | -
3-hydroxyacyl-CoA dehydratase (3-hydroxydecanoyl-CoA) | (S)-3-Hydroxydecanoyl-CoA ⇌ trans-Dec-2-enoyl-CoA + Water | cytosol | 4.2.1.17, 4.2.1.74 | (Shewanella_sp._S8_bc8__testmultiplegenomes.RAST.CDS.123 or Shewanella_sp._S8_bc8__testmultiplegenomes.RAST.CDS.810 or Shewanella_sp._S8_bc8__testmultiplegenomes.RAST.CDS.2519 or Shewanella_sp._S8_bc8__testmultiplegenomes.RAST.CDS.1517) or Shewanella_sp._S8_bc8__testmultiplegenomes.RAST.CDS.3827 | -
acyl-CoA dehydrogenase (dodecanoyl-CoA) | Dodecanoyl-CoA (n-C12:0CoA) + Flavin adenine dinucleotide oxidized ⇌ trans-Dodec-2-enoyl-CoA + Flavin adenine dinucleotide reduced | cytosol | 1.3.3.6, 1.3.8.7, 1.3.8.8 | Shewanella_sp._S8_bc8__testmultiplegenomes.RAST.CDS.3246 | -
3-hydroxyacyl-CoA dehydratase (3-hydroxydodecanoyl-CoA) | (S)-3-Hydroxydodecanoyl-CoA ⇌ trans-Dodec-2-enoyl-CoA + Water | cytosol | 4.2.1.17, 4.2.1.74 | (Shewanella_sp._S8_bc8__testmultiplegenomes.RAST.CDS.2519 or Shewanella_sp._S8_bc8__testmultiplegenomes.RAST.CDS.123 or Shewanella_sp._S8_bc8__testmultiplegenomes.RAST.CDS.810 or Shewanella_sp._S8_bc8__testmultiplegenomes.RAST.CDS.1517) or Shewanella_sp._S8_bc8__testmultiplegenomes.RAST.CDS.3827 | -
3-hydroxyacyl-CoA dehydratase (3-hydroxyisobutyryl-CoA) | 2-Methylprop-2-enoyl-CoA + Water → (S)-3-Hydroxyisobutyryl-CoA | cytosol | 4.2.1.17 | Shewanella_sp._S8_bc8__testmultiplegenomes.RAST.CDS.1517 or Shewanella_sp._S8_bc8__testmultiplegenomes.RAST.CDS.810 or Shewanella_sp._S8_bc8__testmultiplegenomes.RAST.CDS.123 or Shewanella_sp._S8_bc8__testmultiplegenomes.RAST.CDS.2519 | -
3-hydroxyacyl-CoA dehydratase (3-hydroxytetradecanoyl-CoA) | (S)-3-Hydroxytetradecanoyl-CoA ⇌ Water + trans-Tetradec-2-enoyl-CoA | cytosol | 4.2.1.17, 4.2.1.74 | (Shewanella_sp._S8_bc8__testmultiplegenomes.RAST.CDS.1517 or Shewanella_sp._S8_bc8__testmultiplegenomes.RAST.CDS.2519 or Shewanella_sp._S8_bc8__testmultiplegenomes.RAST.CDS.123 or Shewanella_sp._S8_bc8__testmultiplegenomes.RAST.CDS.810) or Shewanella_sp._S8_bc8__testmultiplegenomes.RAST.CDS.3827 | -
acyl-CoA dehydrogenase (tetradecanoyl-CoA) | Flavin adenine dinucleotide oxidized + Tetradecanoyl-CoA (n-C14:0CoA) ⇌ Flavin adenine dinucleotide reduced + trans-Tetradec-2-enoyl-CoA | cytosol | 1.3.3.6, 1.3.8.7, 1.3.8.8 | Shewanella_sp._S8_bc8__testmultiplegenomes.RAST.CDS.3246 or Shewanella_sp._S8_bc8__testmultiplegenomes.RAST.CDS.3302 | -
3-hydroxyacyl-CoA dehydratase (3-hydroxyhexadecanoyl-CoA) | (S)-3-Hydroxyhexadecanoyl-CoA ⇌ Water + trans-Hexadec-2-enoyl-CoA | cytosol | 4.2.1.17, 4.2.1.74 | (Shewanella_sp._S8_bc8__testmultiplegenomes.RAST.CDS.1517 or Shewanella_sp._S8_bc8__testmultiplegenomes.RAST.CDS.810 or Shewanella_sp._S8_bc8__testmultiplegenomes.RAST.CDS.123 or Shewanella_sp._S8_bc8__testmultiplegenomes.RAST.CDS.2519) or Shewanella_sp._S8_bc8__testmultiplegenomes.RAST.CDS.3827 | -
acyl-CoA dehydrogenase (hexadecanoyl-CoA) | Flavin adenine dinucleotide oxidized + Palmitoyl-CoA (n-C16:0CoA) ⇌ Flavin adenine dinucleotide reduced + trans-Hexadec-2-enoyl-CoA | cytosol | 1.3.3.6, 1.3.8.7, 1.3.8.8 | Shewanella_sp._S8_bc8__testmultiplegenomes.RAST.CDS.3246 or Shewanella_sp._S8_bc8__testmultiplegenomes.RAST.CDS.3302 | -
2-Methylprop-2-enoyl-CoA (2-Methylbut-2-enoyl-CoA) | 2-methylcrotonoyl-CoA(4-) + Water ⇌ (2S,3S)-3-hydroxy-2-methylbutanoyl-CoA(4-) | cytosol | - | Shewanella_sp._S8_bc8__testmultiplegenomes.RAST.CDS.810 or Shewanella_sp._S8_bc8__testmultiplegenomes.RAST.CDS.123 or Shewanella_sp._S8_bc8__testmultiplegenomes.RAST.CDS.2519 or Shewanella_sp._S8_bc8__testmultiplegenomes.RAST.CDS.1517 | -
3-hydroxyacyl-CoA dehydrogenase (2-Methylacetoacetyl-CoA) | (2S,3S)-3-hydroxy-2-methylbutanoyl-CoA(4-) + Nicotinamide adenine dinucleotide ⇌ 2-methylacetoacetyl-CoA(4-) + proton + Nicotinamide adenine dinucleotide - reduced | cytosol | 1.1.1.178, 1.1.1.35 | Shewanella_sp._S8_bc8__testmultiplegenomes.RAST.CDS.810 or Shewanella_sp._S8_bc8__testmultiplegenomes.RAST.CDS.2519 | -
Fatty-Acid- Coenzyme A Ligase (Tetradecanoate) | ATP + Coenzyme A + tetradecanoate (n-C14:0) → AMP + Diphosphate + Tetradecanoyl-CoA (n-C14:0CoA) | cytosol | - | Shewanella_sp._S8_bc8__testmultiplegenomes.RAST.CDS.3465 or Shewanella_sp._S8_bc8__testmultiplegenomes.RAST.CDS.451 or Shewanella_sp._S8_bc8__testmultiplegenomes.RAST.CDS.759 or Shewanella_sp._S8_bc8__testmultiplegenomes.RAST.CDS.2660 or Shewanella_sp._S8_bc8__testmultiplegenomes.RAST.CDS.4306 | -
C160 Fatty Acid Activation | ATP + Coenzyme A + Hexadecanoate (n-C16:0) → AMP + Palmitoyl-CoA (n-C16:0CoA) + Diphosphate | cytosol | - | Shewanella_sp._S8_bc8__testmultiplegenomes.RAST.CDS.3465 or Shewanella_sp._S8_bc8__testmultiplegenomes.RAST.CDS.451 or Shewanella_sp._S8_bc8__testmultiplegenomes.RAST.CDS.759 or Shewanella_sp._S8_bc8__testmultiplegenomes.RAST.CDS.4306 or Shewanella_sp._S8_bc8__testmultiplegenomes.RAST.CDS.2660 | -
Fatty-Acid- Coenzyme A Ligase (Hexadecenoate) | ATP + Coenzyme A + Hexadecenoate (n-C16:1) ⇌ AMP + Hexadecenoyl-CoA (n-C16:1CoA) + Diphosphate | cytosol | - | Shewanella_sp._S8_bc8__testmultiplegenomes.RAST.CDS.4306 or Shewanella_sp._S8_bc8__testmultiplegenomes.RAST.CDS.2660 or Shewanella_sp._S8_bc8__testmultiplegenomes.RAST.CDS.3465 or Shewanella_sp._S8_bc8__testmultiplegenomes.RAST.CDS.759 or Shewanella_sp._S8_bc8__testmultiplegenomes.RAST.CDS.451 | -
C180 Fatty Acid Activation | ATP + Coenzyme A + octadecanoate (n-C18:0) → AMP + Diphosphate + Stearoyl-CoA (n-C18:0CoA) | cytosol | - | Shewanella_sp._S8_bc8__testmultiplegenomes.RAST.CDS.4306 or Shewanella_sp._S8_bc8__testmultiplegenomes.RAST.CDS.2660 or Shewanella_sp._S8_bc8__testmultiplegenomes.RAST.CDS.451 or Shewanella_sp._S8_bc8__testmultiplegenomes.RAST.CDS.759 or Shewanella_sp._S8_bc8__testmultiplegenomes.RAST.CDS.3465 | -
C181 Fatty Acid Activation | ATP + Coenzyme A + octadecenoate (n-C18:1) → AMP + Octadecenoyl-CoA (n-C18:1CoA) + Diphosphate | cytosol | - | Shewanella_sp._S8_bc8__testmultiplegenomes.RAST.CDS.3465 or Shewanella_sp._S8_bc8__testmultiplegenomes.RAST.CDS.759 or Shewanella_sp._S8_bc8__testmultiplegenomes.RAST.CDS.451 or Shewanella_sp._S8_bc8__testmultiplegenomes.RAST.CDS.4306 or Shewanella_sp._S8_bc8__testmultiplegenomes.RAST.CDS.2660 | -
fatty-acid--CoA ligase (ANTEISO15) | ATP + Coenzyme A + Fatty acid (Anteiso-C15:0) ⇌ fa4coa,Anteiso-C15:0 CoA Anteisopentadecanoyl-CoA + AMP + Diphosphate | cytosol | - | Shewanella_sp._S8_bc8__testmultiplegenomes.RAST.CDS.451 or Shewanella_sp._S8_bc8__testmultiplegenomes.RAST.CDS.759 or Shewanella_sp._S8_bc8__testmultiplegenomes.RAST.CDS.3465 or Shewanella_sp._S8_bc8__testmultiplegenomes.RAST.CDS.2660 or Shewanella_sp._S8_bc8__testmultiplegenomes.RAST.CDS.4306 | -
fatty-acid--CoA ligase (ANTEISO17) | ATP + Coenzyme A + Fatty acid (Anteiso-C17:0) ⇌ fa12coa,Anteiso-C17:0 CoA Anteisoheptadecanoyl-CoA + AMP + Diphosphate | cytosol | - | Shewanella_sp._S8_bc8__testmultiplegenomes.RAST.CDS.451 or Shewanella_sp._S8_bc8__testmultiplegenomes.RAST.CDS.759 or Shewanella_sp._S8_bc8__testmultiplegenomes.RAST.CDS.3465 or Shewanella_sp._S8_bc8__testmultiplegenomes.RAST.CDS.4306 or Shewanella_sp._S8_bc8__testmultiplegenomes.RAST.CDS.2660 | -
fatty-acid--CoA ligase (ISO14) | ATP + Coenzyme A + Fatty acid (Iso-C14:0) ⇌ AMP + fa1coa,Iso-C14:0 CoA Isotetradecanoyl-CoA + Diphosphate | cytosol | - | Shewanella_sp._S8_bc8__testmultiplegenomes.RAST.CDS.4306 or Shewanella_sp._S8_bc8__testmultiplegenomes.RAST.CDS.2660 or Shewanella_sp._S8_bc8__testmultiplegenomes.RAST.CDS.3465 or Shewanella_sp._S8_bc8__testmultiplegenomes.RAST.CDS.759 or Shewanella_sp._S8_bc8__testmultiplegenomes.RAST.CDS.451 | -
fatty-acid--CoA ligase (ISO15) | ATP + Coenzyme A + Fatty acid (Iso-C15:0) ⇌ AMP + fa3coa,Iso-C15:0 CoA Isopentadecanoyl-CoA + Diphosphate | cytosol | - | Shewanella_sp._S8_bc8__testmultiplegenomes.RAST.CDS.3465 or Shewanella_sp._S8_bc8__testmultiplegenomes.RAST.CDS.759 or Shewanella_sp._S8_bc8__testmultiplegenomes.RAST.CDS.451 or Shewanella_sp._S8_bc8__testmultiplegenomes.RAST.CDS.4306 or Shewanella_sp._S8_bc8__testmultiplegenomes.RAST.CDS.2660 | -
fatty-acid--CoA ligase (ISO16) | ATP + Coenzyme A + Fatty acid (iso-C16:0) ⇌ AMP + fa6coa,Iso-C16:0 CoA Isohexadecanoyl-CoA + Diphosphate | cytosol | - | Shewanella_sp._S8_bc8__testmultiplegenomes.RAST.CDS.759 or Shewanella_sp._S8_bc8__testmultiplegenomes.RAST.CDS.451 or Shewanella_sp._S8_bc8__testmultiplegenomes.RAST.CDS.3465 or Shewanella_sp._S8_bc8__testmultiplegenomes.RAST.CDS.2660 or Shewanella_sp._S8_bc8__testmultiplegenomes.RAST.CDS.4306 | -
fatty-acid--CoA ligase (ISO17) | ATP + Coenzyme A + Fatty acid (Iso-C17:0) ⇌ AMP + fa11coa, Iso-C17:0 CoA Isoheptadecanoyl-CoA + Diphosphate | cytosol | - | Shewanella_sp._S8_bc8__testmultiplegenomes.RAST.CDS.451 or Shewanella_sp._S8_bc8__testmultiplegenomes.RAST.CDS.759 or Shewanella_sp._S8_bc8__testmultiplegenomes.RAST.CDS.3465 or Shewanella_sp._S8_bc8__testmultiplegenomes.RAST.CDS.4306 or Shewanella_sp._S8_bc8__testmultiplegenomes.RAST.CDS.2660 | -
3-hydroxyacyl-CoA dehydrogenase (acetoacetyl-CoA) | Acetoacetyl-CoA + proton + Nicotinamide adenine dinucleotide - reduced ⇌ (S)-3-hydroxybutanoyl-CoA(4-) + Nicotinamide adenine dinucleotide | cytosol | 1.1.1.35 | (Shewanella_sp._S8_bc8__testmultiplegenomes.RAST.CDS.810 or Shewanella_sp._S8_bc8__testmultiplegenomes.RAST.CDS.2519) or (Shewanella_sp._S8_bc8__testmultiplegenomes.RAST.CDS.1517 or Shewanella_sp._S8_bc8__testmultiplegenomes.RAST.CDS.123 or Shewanella_sp._S8_bc8__testmultiplegenomes.RAST.CDS.810 or Shewanella_sp._S8_bc8__testmultiplegenomes.RAST.CDS.2519) | -
3-hydroxyacyl-CoA dehydratase (3-hydroxybutanoyl-CoA) | (S)-3-hydroxybutanoyl-CoA(4-) ⇌ crotonoyl-CoA(4-) + Water | cytosol | 4.2.1.150, 4.2.1.17, 4.2.1.55 | (Shewanella_sp._S8_bc8__testmultiplegenomes.RAST.CDS.1517 or Shewanella_sp._S8_bc8__testmultiplegenomes.RAST.CDS.2519 or Shewanella_sp._S8_bc8__testmultiplegenomes.RAST.CDS.123 or Shewanella_sp._S8_bc8__testmultiplegenomes.RAST.CDS.810) or Shewanella_sp._S8_bc8__testmultiplegenomes.RAST.CDS.3827 | -
3-hydroxyacyl-CoA dehydrogenase (3-oxohexanoyl-CoA) | 3-Oxohexanoyl-CoA + proton + Nicotinamide adenine dinucleotide - reduced ⇌ (S)-3-Hydroxyhexanoyl-CoA + Nicotinamide adenine dinucleotide | cytosol | 1.1.1.211, 1.1.1.35 | Shewanella_sp._S8_bc8__testmultiplegenomes.RAST.CDS.2519 or Shewanella_sp._S8_bc8__testmultiplegenomes.RAST.CDS.810 | -
3-hydroxyadipyl-CoA dehydrogenase (NADH) | (3S)-3-Hydroxyadipyl-CoA + Nicotinamide adenine dinucleotide → proton + Nicotinamide adenine dinucleotide - reduced + 3-Oxoadipyl-CoA | cytosol | 1.1.1.157, 1.1.1.35 | Shewanella_sp._S8_bc8__testmultiplegenomes.RAST.CDS.810 or Shewanella_sp._S8_bc8__testmultiplegenomes.RAST.CDS.2519 | -
beta-ketoacyl-ACP synthase | Acetyl-ACP + proton + Malonyl-[acyl-carrier protein] → acyl carrier protein + Acetoacetyl-ACP + Carbon dioxide | cytosol | 2.3.1.-, 2.3.1.179, 2.3.1.180 | Shewanella_sp._S8_bc8__testmultiplegenomes.RAST.CDS.2615 or Shewanella_sp._S8_bc8__testmultiplegenomes.RAST.CDS.2535 or Shewanella_sp._S8_bc8__testmultiplegenomes.RAST.CDS.476 or Shewanella_sp._S8_bc8__testmultiplegenomes.RAST.CDS.3616 or Shewanella_sp._S8_bc8__testmultiplegenomes.RAST.CDS.473 or Shewanella_sp._S8_bc8__testmultiplegenomes.RAST.CDS.459 | -
3-oxoacyl-[acyl-carrier-protein] reductase (n-C4:0) | Acetoacetyl-ACP + proton + Nicotinamide adenine dinucleotide phosphate - reduced ⇌ (3R)-3-Hydroxyacyl-[acyl-carrier protein] + Nicotinamide adenine dinucleotide phosphate | cytosol | 1.1.1.100 | Shewanella_sp._S8_bc8__testmultiplegenomes.RAST.CDS.475 or Shewanella_sp._S8_bc8__testmultiplegenomes.RAST.CDS.3618 | -
3-hydroxyacyl-[acyl-carrier-protein] dehydratase (n-C4:0) | (3R)-3-Hydroxyacyl-[acyl-carrier protein] → But-2-enoyl-[acyl-carrier protein] + Water | cytosol | 4.2.1.58 | Shewanella_sp._S8_bc8__testmultiplegenomes.RAST.CDS.2707 | -
enoyl-[acyl-carrier-protein] reductase (NADH) (n-C4:0) | But-2-enoyl-[acyl-carrier protein] + proton + Nicotinamide adenine dinucleotide - reduced → Butyryl-ACP (n-C4:0ACP) + Nicotinamide adenine dinucleotide | cytosol | 2.3.1.- | Shewanella_sp._S8_bc8__testmultiplegenomes.RAST.CDS.3720 | -
3-oxoacyl-[acyl-carrier-protein] synthase (n-C6:0) | Butyryl-ACP (n-C4:0ACP) + proton + Malonyl-[acyl-carrier protein] → 3-Oxohexanoyl-[acyl-carrier protein] + acyl carrier protein + Carbon dioxide | cytosol | 2.3.1.86 | Shewanella_sp._S8_bc8__testmultiplegenomes.RAST.CDS.2615 or Shewanella_sp._S8_bc8__testmultiplegenomes.RAST.CDS.2535 or Shewanella_sp._S8_bc8__testmultiplegenomes.RAST.CDS.476 or Shewanella_sp._S8_bc8__testmultiplegenomes.RAST.CDS.3616 or Shewanella_sp._S8_bc8__testmultiplegenomes.RAST.CDS.473 or Shewanella_sp._S8_bc8__testmultiplegenomes.RAST.CDS.459 | -
3-oxoacyl-[acyl-carrier-protein] reductase (n-C6:0) | 3-Oxohexanoyl-[acyl-carrier protein] + proton + Nicotinamide adenine dinucleotide phosphate - reduced ⇌ (R)-3-Hydroxyhexanoyl-[acyl-carrier protein] + Nicotinamide adenine dinucleotide phosphate | cytosol | 1.1.1.100, 2.3.1.-, 2.3.1.85 | Shewanella_sp._S8_bc8__testmultiplegenomes.RAST.CDS.475 or Shewanella_sp._S8_bc8__testmultiplegenomes.RAST.CDS.3618 | -
3-hydroxyacyl-[acyl-carrier-protein] dehydratase (n-C6:0) | (R)-3-Hydroxyhexanoyl-[acyl-carrier protein] → Water + trans-Hex-2-enoyl-[acyl-carrier protein] | cytosol | 2.3.1.-, 2.3.1.85, 2.3.1.86 | Shewanella_sp._S8_bc8__testmultiplegenomes.RAST.CDS.3865 or Shewanella_sp._S8_bc8__testmultiplegenomes.RAST.CDS.2707 | -
enoyl-[acyl-carrier-protein] reductase (NADH) (n-C6:0) | proton + Nicotinamide adenine dinucleotide - reduced + trans-Hex-2-enoyl-[acyl-carrier protein] → Hexanoyl-ACP (n-C6:0ACP) + Nicotinamide adenine dinucleotide | cytosol | 2.3.1.- | Shewanella_sp._S8_bc8__testmultiplegenomes.RAST.CDS.3720 | -
3-oxoacyl-[acyl-carrier-protein] synthase (n-C8:0) | proton + Hexanoyl-ACP (n-C6:0ACP) + Malonyl-[acyl-carrier protein] → 3-Oxooctanoyl-[acyl-carrier protein] + acyl carrier protein + Carbon dioxide | cytosol | 2.3.1.86 | Shewanella_sp._S8_bc8__testmultiplegenomes.RAST.CDS.2615 or Shewanella_sp._S8_bc8__testmultiplegenomes.RAST.CDS.2535 or Shewanella_sp._S8_bc8__testmultiplegenomes.RAST.CDS.476 or Shewanella_sp._S8_bc8__testmultiplegenomes.RAST.CDS.3616 or Shewanella_sp._S8_bc8__testmultiplegenomes.RAST.CDS.473 or Shewanella_sp._S8_bc8__testmultiplegenomes.RAST.CDS.459 | -
3-oxoacyl-[acyl-carrier-protein] reductase (n-C8:0) | 3-Oxooctanoyl-[acyl-carrier protein] + proton + Nicotinamide adenine dinucleotide phosphate - reduced ⇌ (R)-3-Hydroxyoctanoyl-[acyl-carrier protein] + Nicotinamide adenine dinucleotide phosphate | cytosol | 1.1.1.100, 2.3.1.-, 2.3.1.85 | Shewanella_sp._S8_bc8__testmultiplegenomes.RAST.CDS.475 or Shewanella_sp._S8_bc8__testmultiplegenomes.RAST.CDS.3618 | -
3-hydroxyacyl-[acyl-carrier-protein] dehydratase (n-C8:0) | (R)-3-Hydroxyoctanoyl-[acyl-carrier protein] → Water + trans-Oct-2-enoyl-[acyl-carrier protein] | cytosol | 2.3.1.-, 2.3.1.85, 2.3.1.86 | Shewanella_sp._S8_bc8__testmultiplegenomes.RAST.CDS.3865 or Shewanella_sp._S8_bc8__testmultiplegenomes.RAST.CDS.2707 | -
enoyl-[acyl-carrier-protein] reductase (NADH) (n-C8:0) | proton + Nicotinamide adenine dinucleotide - reduced + trans-Oct-2-enoyl-[acyl-carrier protein] → Nicotinamide adenine dinucleotide + Octanoyl-ACP (n-C8:0ACP) | cytosol | 2.3.1.- | Shewanella_sp._S8_bc8__testmultiplegenomes.RAST.CDS.3720 | -

Genes: Shewanella_sp._S8_bc8__testmultiplegenomes.RAST.CDS.2707, Shewanella_sp._S8_bc8__testmultiplegenomes.RAST.CDS.3865, Shewanella_sp._S8_bc8__testmultiplegenomes.RAST.CDS.475, Shewanella_sp._S8_bc8__testmultiplegenomes.RAST.CDS.3618, Shewanella_sp._S8_bc8__testmultiplegenomes.RAST.CDS.2615, Shewanella_sp._S8_bc8__testmultiplegenomes.RAST.CDS.2535, Shewanella_sp._S8_bc8__testmultiplegenomes.RAST.CDS.3616, Shewanella_sp._S8_bc8__testmultiplegenomes.RAST.CDS.473, Shewanella_sp._S8_bc8__testmultiplegenomes.RAST.CDS.459, Shewanella_sp._S8_bc8__testmultiplegenomes.RAST.CDS.476, Shewanella_sp._S8_bc8__testmultiplegenomes.RAST.CDS.462, Shewanella_sp._S8_bc8__testmultiplegenomes.RAST.CDS.461, Shewanella_sp._S8_bc8__testmultiplegenomes.RAST.CDS.3617, Shewanella_sp._S8_bc8__testmultiplegenomes.RAST.CDS.642, Shewanella_sp._S8_bc8__testmultiplegenomes.RAST.CDS.3246, Shewanella_sp._S8_bc8__testmultiplegenomes.RAST.CDS.3302, Shewanella_sp._S8_bc8__testmultiplegenomes.RAST.CDS.3041, Shewanella_sp._S8_bc8__testmultiplegenomes.RAST.CDS.3720, Shewanella_sp._S8_bc8__testmultiplegenomes.RAST.CDS.1517, Shewanella_sp._S8_bc8__testmultiplegenomes.RAST.CDS.2519, Shewanella_sp._S8_bc8__testmultiplegenomes.RAST.CDS.123, Shewanella_sp._S8_bc8__testmultiplegenomes.RAST.CDS.810, Shewanella_sp._S8_bc8__testmultiplegenomes.RAST.CDS.3827, Shewanella_sp._S8_bc8__testmultiplegenomes.RAST.CDS.3465, Shewanella_sp._S8_bc8__testmultiplegenomes.RAST.CDS.451, Shewanella_sp._S8_bc8__testmultiplegenomes.RAST.CDS.759, Shewanella_sp._S8_bc8__testmultiplegenomes.RAST.CDS.2660, Shewanella_sp._S8_bc8__testmultiplegenomes.RAST.CDS.4306

Subsystem: Fatty acid synthesis